One subsystem of KBase model GCF_000019785.1, a genome-scale metabolic model of Leptothrix cholodnii SP-6: 10 reactions.
The model file names no subsystems; reactions are grouped by the subsystem or pathway that their identifiers have in BiGG, VMH, KEGG or MetaCyc, so a group may be only a fragment of its pathway.

reaction | equation | compartment | EC | gene rule | PMID
LPS heptose kinase I (LPS core synthesis) | ATP + heptosyl-heptosyl-kdo2-lipidA → ADP + 4 H+ + phospho-heptosyl-heptosyl-kdo2-lipidA | cytosol | - | - | -
heptosyltransferase III (LPS core synthesis) | ADP-L-glycero-D-manno-heptose + phospho-heptosyl-heptosyl-kdo2-lipidA → ADP + heptosyl-phospho-heptosyl-heptosyl-kdo2-lipidA | cytosol | - | - | -
LPS heptose kinase II (LPS core synthesis) | ATP + heptosyl-phospho-heptosyl-heptosyl-kdo2-lipidA → ADP + H+ + phospho-heptosyl-phospho-heptosyl-heptosyl-kdo2-lipidA | cytosol | - | - | -
3-deoxy-D-manno-octulosonic acid transferase III (LPS core biosynthesis) | CMP-KDO + phospho-heptosyl-phospho-heptosyl-heptosyl-kdo2-lipidA → CMP + H+ + kdo-phospho-heptosyl-phospho-heptosyl-heptosyl-kdo2-lipidA | cytosol | - | - | -
rhamnosyltransferase I (LPS core biosynthesis) | 4 H+ + dTDP-rhamnose + kdo-phospho-heptosyl-phospho-heptosyl-heptosyl-kdo2-lipidA → dTDP + inner core oligosaccharide lipid A | cytosol | - | - | -
glucosyltransferase I (LPS core synthesis) | UDP-glucose + inner core oligosaccharide lipid A → UDP + 4 H+ + glucosyl-inner core oligosaccharide lipid A | cytosol | - | - | -
galactosyltransferase I (LPS core synthesis) | UDP-glucose + glucosyl-inner core oligosaccharide lipid A → UDP + galactosyl-glucosyl-inner core oligosaccharide lipid A | cytosol | - | - | -
glucosyltransferase II (LPS core synthesis) | UDP-glucose + galactosyl-glucosyl-inner core oligosaccharide lipid A → UDP + glucosyl-galactosyl-glucosyl-inner core oligosaccharide lipid A | cytosol | - | - | -
glucosyltransferase III (LPS core synthesis) | UDP-glucose + glucosyl-galactosyl-glucosyl-inner core oligosaccharide lipid A → UDP + glucosyl-glucosyl-galactosyl-glucosyl-inner core oligosaccharide lipid A | cytosol | - | - | -
heptosyltransferase IV (LPS core synthesis) | ADP-L-glycero-D-manno-heptose + glucosyl-glucosyl-galactosyl-glucosyl-inner core oligosaccharide lipid A → ADP + core oligosaccharide lipid A | cytosol | - | - | -

Subsystem: Lipopolysaccharide Biosynthesis / Recycling